agita_genomic (mishakula-group/Dechloromonas_agitata_GSM): glucosinolate biosynthesis from phenylalanine
Organism: an organism or community that the file does not name
5 reactions and 3 genes.

1. L-Cysteine hydrogen-sulfide-lyase (deaminating; pyruvate-forming), EC 4.4.1.13, 4.4.1.6, 4.4.1.8
   H2O-c0 + L-Cysteine-c0 → H+-c0 + Pyruvate-c0 + NH3-c0 + H2S-c0  (cytosol)
   Genes: NZ_KI912532_1_3148521_3149789 or NZ_KI912532_1_89963_88911

2. L-Cystine L-Cysteine-lyase (deaminating), EC 4.4.1.13, 4.4.1.6, 4.4.1.8
   H2O-c0 + L-Cystine-c0 ⇌ Pyruvate-c0 + NH3-c0 + Thiocysteine-c0  (cytosol)
   Genes: NZ_KI912532_1_3148521_3149789 or NZ_KI912532_1_89963_88911

3. Cystathionine L-homocysteine-lyase (deaminating), EC 4.4.1.13, 4.4.1.6, 4.4.1.8
   H2O-c0 + Cystathionine → Pyruvate-c0 + NH3-c0 + Homocysteine-c0  (cytosol)
   Genes: NZ_KI912532_1_3148515_3149783 or NZ_KI912532_1_89963_88911

4. Selenocystathionine L-homocysteine-lyase (deaminating), EC 4.4.1.13, 4.4.1.6, 4.4.1.8
   H2O-c0 + Selenocystathionine-c0 → Pyruvate-c0 + NH3-c0 + Selenohomocysteine-c0  (cytosol)
   Genes: NZ_KI912532_1_3148515_3149783 or NZ_KI912532_1_89963_88911

5. L-cystathionine L-homocysteine-lyase (deaminating; pyruvate-forming), EC 4.4.1.13, 4.4.1.6, 4.4.1.8
   H2O-c0 + L-Cystathionine-c0 → Pyruvate-c0 + NH3-c0 + Homocysteine-c0  (cytosol)
   Genes: NZ_KI912532_1_3148515_3149783 or NZ_KI912532_1_89963_88911